AGORA2 Salmonella bongori NCTC 12419: Unassigned
Organism: Salmonella bongori NCTC 12419
5 reactions and 4 genes.

1. Propanoate:CoA ligase (AMP-forming) irreversible (r0318i)
   ATP + H+ + Propionate => Propinol adenylate + Diphosphate  (cytosol)
   Genes: acs [SBG_RS19475]

2. Propinol Adenylate:Coa Ligase (AMP-Forming) Ec:6.2.1.17 Ec:6.2.1.1 (r0220)
   Propinol adenylate + CoA <=> AMP + H+ + Propanoyl-CoA  (cytosol)
   Genes: acs [SBG_RS19475]

3. ATP:(R)-Glycerate 3-Phosphotransferase Ec:2.7.1.31 (r0339)
   ATP + D-glycerate => 3-Phospho-D-glycerate + ADP + H+  (cytosol)
   Genes: SBG_RS11690 or SBG_RS13255

4. Isocitrate:NADP+ Oxidoreductase (Decarboxylating) Ec:1.1.1.42 (r0422)
   Isocitrate + NADP+ <=> oxalatosuccinate(3-) + H+ + NADPH  (cytosol)
   Genes: icd [SBG_RS05590]

5. Oxalosuccinate:NADP+ Oxidoreductase (Decarboxylating) Ec:1.1.1.42 (r0082)
   oxalatosuccinate(3-) + H+ => 2-Oxoglutarate + CO2  (cytosol)
   Genes: icd [SBG_RS05590]

Genes: icd, acs, SBG_RS11690, SBG_RS13255